Mada85 (Talon-Jost/SynCom): cyanide detoxification I
Organism: an organism or community that the file does not name
3 reactions.

- HCN + Cysteine <-> H+ + H2S + L-3-Cyanoalanine in the cytosol. Cysteine hydrogen-sulfide-lyase (adding HCN) (EC 4.4.1.9), no gene assigned.
- L-Cysteine + HCN -> H+ + H2S + L-3-Cyanoalanine in the cytosol. L-cysteine hydrogen-sulfide-lyase (adding HCN) (EC 4.4.1.9), no gene assigned.
- HCN + D-Cysteine -> H+ + H2S + L-3-Cyanoalanine in the cytosol. Cysteine hydrogen-sulfide-lyase (adding HCN) (EC 4.4.1.9), no gene assigned.